Base excision repair - Geobacter sp. SVR
KEGG pathway gev03410
Organism: Geobacter sp. SVR (Prokaryotes > Bacteria > Thermodesulfobacteriota > Geobacter)
Genes are placed on KEGG's reference pathway by orthology. The organism may not use every step.
Class: Genetic Information Processing > Replication and repair

Base excision repair (BER) is the predominant DNA damage repair pathway for the processing of small base lesions, derived from oxidation and alkylation damages. BER is normally defined as DNA repair initiated by lesion-specific DNA glycosylases and completed by either of the two sub-pathways: short-patch BER where only one nucleotide is replaced and long-patch BER where 2-13 nucleotides are replaced. Each sub-pathway of BER relies on the formation of protein complexes that assemble at the site of the DNA lesion and facilitate repair in a coordinated fashion. This process of complex formation appears to provide an increase in specificity and efficiency to the BER pathway, thereby facilitating the maintenance of genome integrity by preventing the accumulation of highly toxic repair intermediates.

## Genes
- nth_2 (GSVR_13460): (GenBank) endonuclease III [K10773; EC 3.2.2.-, 4.2.99.18]
- GSVR_40080: endonuclease III [K03575; EC 3.2.2.31]
- mutM_1 (GSVR_21150): (GenBank) formamidopyrimidine-DNA glycosylase [K10563; EC 3.2.2.23, 4.2.99.18]
- mutM_2 (GSVR_43610): (GenBank) formamidopyrimidine-DNA glycosylase [K10563; EC 3.2.2.23, 4.2.99.18]
- GSVR_27150: AraC family transcriptional regulator [K13529; EC 3.2.2.21]
- tag (GSVR_05570): (GenBank) DNA-3-methyladenine glycosylase [K01246; EC 3.2.2.20]
- GSVR_40310: hypothetical protein [K21929; EC 3.2.2.27]
- GSVR_43230: uracil-DNA glycosylase [K21929; EC 3.2.2.27]
- nfo (GSVR_03720): (GenBank) putative endonuclease 4 [K01151; EC 3.1.21.2]
- GSVR_24000: hypothetical protein [K02335; EC 2.7.7.7]
- polA (GSVR_35630): (GenBank) DNA polymerase [K02335; EC 2.7.7.7]
- recJ (GSVR_20960): (GenBank) single-stranded-DNA-specific exonuclease RecJ [K07462; EC 3.1.-.-]
- ligA (GSVR_37650): (GenBank) DNA ligase [K01972; EC 6.5.1.2]
